Pyrimidine catabolism in Streptococcus pneumoniae EU NP03
Subsystem of AGORA2 Streptococcus pneumoniae EU NP03, a genome-scale metabolic model of Streptococcus pneumoniae EU NP03, version 2.01. It holds 6 reactions and 6 genes.

1. Cytidine Deaminase, EC 3.5.4.5
   Cytidine + H2O + H+ → Ammonium + Uridine  (cytosol)
   Genes: CN66_RS07155

2. Pyrimidine-Nucleoside Phosphorylase (Uracil), EC 2.4.2.2, 2.4.2.3
   phosphate + Uridine ⇌ alpha-D-Ribose 1-phosphate + uracil  (cytosol)
   Genes: CN66_RS03870

3. DCMP Deaminase, EC 3.5.4.12
   dCMP + H2O + H+ ⇌ dUMP + Ammonium  (cytosol)
   Genes: CN66_RS06735

4. Deoxycytidine Deaminase, EC 3.5.4.5
   Deoxycytidine + H2O + H+ → Deoxyuridine + Ammonium  (cytosol)
   Genes: CN66_RS07155

5. NAD dependent dihydoorotic acid dehydrogenase
   (S)-dihydroorotate + NAD+ → H+ + NADH + Orotate  (cytosol)
   Genes: 760879.3.924_10.peg or 760879.3.925_11.peg

6. DUTP Diphosphatase, EC 3.6.1.-, 3.6.1.23, 3.6.1.9
   dUTP + H2O → dUMP + H+ + Diphosphate  (cytosol)
   Genes: CN66_RS03640